2016_03_22_sbml_test (marichards/methanococcus): Unsaturated Fatty Acid Biosynthesis
Organism: an organism or community that the file does not name
10 reactions and 1 gene.

1. FACOAL150(ISO), EC 6.2.1.3
   H+ + CoA + ATP + fa3 => PPi + AMP + fa3coa  (cytosol)
   Genes: kb|g.575.peg.566

2. FACOAL160(ISO), EC 6.2.1.3
   H+ + CoA + ATP + fa6 => PPi + AMP + fa6coa  (cytosol)
   Genes: kb|g.575.peg.566

3. FACOAL170(ISO), EC 6.2.1.3
   H+ + CoA + ATP + fa11 => PPi + AMP + fa11coa  (cytosol)
   Genes: kb|g.575.peg.566

4. fatty-acid--CoA ligase (octadecanoate), EC 6.2.1.3
   H+ + CoA + ATP + ocdca => PPi + AMP + strcoa  (cytosol)
   Genes: kb|g.575.peg.566

5. FACOAL140(ISO), EC 6.2.1.3
   H+ + CoA + ATP + fa1 => PPi + AMP + fa1coa  (cytosol)
   Genes: kb|g.575.peg.566

6. FACOAL150(anteiso), EC 6.2.1.3
   H+ + CoA + ATP + fa4 => PPi + AMP + fa4coa  (cytosol)
   Genes: kb|g.575.peg.566

7. FACOAL170(anteiso), EC 6.2.1.3
   H+ + CoA + ATP + fa12 => PPi + AMP + fa12coa  (cytosol)
   Genes: kb|g.575.peg.566

8. fatty-acid--CoA ligase (tetradecanoate), EC 6.2.1.3
   H+ + CoA + ATP + Myristic acid => PPi + AMP + Myristoyl-CoA  (cytosol)
   Genes: kb|g.575.peg.566

9. fatty-acid--CoA ligase (octadecenoate), EC 6.2.1.3
   H+ + CoA + ATP + octadecenoate => PPi + AMP + Octadecenoyl-CoA  (cytosol)
   Genes: kb|g.575.peg.566

10. fatty-acid--CoA ligase (hexadecenoate), peroxisomal, EC 6.2.1.3
   H+ + CoA + ATP + hexadecenoate => PPi + AMP + Hexadecenoyl-CoA  (cytosol)
   Genes: kb|g.575.peg.566